One subsystem of SRR9220534.asm1 (Gibbons-Lab/2021_microbiome_course_data), a genome-scale metabolic model of an organism or community that the file does not name: 7 reactions and 10 genes.
The model file names no subsystems; reactions are grouped by the subsystem or pathway that their identifiers have in BiGG, VMH, KEGG or MetaCyc, so a group may be only a fragment of its pathway.

reaction | equation | compartment | EC | gene rule | PMID
CAt6 | Calcium [cytosol] + Sodium [extracellular space] <-> Calcium [extracellular space] + Sodium [cytosol] | several | - | k141_99_71 | -
2-dehydro-3-deoxy-D-gluconate transport via proton symport, reversible | 2-Dehydro-3-deoxy-D-gluconate [extracellular space] + H+ [extracellular space] -> 2-Dehydro-3-deoxy-D-gluconate [cytosol] + H+ [cytosol] | several | - | k141_46_40 | -
NAt6 | H+ [extracellular space] + Sodium [extracellular space] -> H+ [cytosol] + Sodium [cytosol] | several | - | k141_20_21 or k141_99_15 | -
D sorbitol transport in via proton symport | H+ [extracellular space] + D-Sorbitol [extracellular space] -> H+ [cytosol] + D-Sorbitol [cytosol] | several | - | k141_76_19 | -
XANt3 | Uracil [extracellular space] + Xanthine [extracellular space] -> Uracil [cytosol] + Xanthine [cytosol] | several | - | k141_55_43 | -
Major Facilitator(MFS) TCDB:2.A.18.6.3 | L-Aspartate [extracellular space] + Sodium [extracellular space] -> L-Aspartate [cytosol] + Sodium [cytosol] | several | - | k141_100_128 or k141_37_241 or k141_76_23 | -
Major Facilitator(MFS) TCDB:2.A.1.14.6 | Sodium [extracellular space] + Phosphate [extracellular space] -> Sodium [cytosol] + Phosphate [cytosol] | several | - | k141_100_191 | -

Subsystem: Secondary transporters